Sulfur cycle - Mycolicibacter virginiensis
KEGG pathway mvm01320
Organism: Mycolicibacter virginiensis (Prokaryotes > Bacteria > Actinomycetota > Mycolicibacter)
The steps and any description are KEGG's general ones. This genome's genes are matched to them by orthology.
Class: Pathway map

Assimilatory sulfate reduction, sulfate => H2S (module M00176, complete in this genome)
1. Sulfate => Adenylyl sulfate. ATP + Sulfate <=> Diphosphate + Adenylyl sulfate (R00529, EC 2.7.7.4). Catalysed by bifunctional enzyme CysN/CysC: cysC (MJO54_07100); sulfate adenylyltransferase subunit 2: cysD (MJO54_07095).
2. Adenylyl sulfate => 3'-Phosphoadenylyl sulfate. ATP + Adenylyl sulfate <=> ADP + 3'-Phosphoadenylyl sulfate (R00509, EC 2.7.1.25). Catalysed by bifunctional enzyme CysN/CysC: cysC.
3. 3'-Phosphoadenylyl sulfate => Sulfite. Thioredoxin + 3'-Phosphoadenylyl sulfate <=> Thioredoxin disulfide + Sulfite + Adenosine 3',5'-bisphosphate (R02021, EC 1.8.4.8). Catalysed by phosphoadenosine phosphosulfate reductase: MJO54_08390.
4. Sulfite => Hydrogen sulfide. Hydrogen sulfide + 3 NADP+ + 3 H2O <=> Sulfite + 3 NADPH + 3 H+ (R00858, EC 1.8.1.2). Catalysed by sulfite reductase (NADPH) flavoprotein alpha-component: MJO54_08375, MJO54_20940. Alternatively: Hydrogen sulfide + 6 Oxidized ferredoxin + 3 H2O <=> Sulfite + 6 Reduced ferredoxin + 6 H+ (R00859, EC 1.8.7.1). Catalysed by sulfite reductase (ferredoxin): MJO54_08395.

Further reactions
Hydrogen sulfide => L-Cysteine. O-Acetyl-L-serine + Hydrogen sulfide <=> L-Cysteine + Acetate (R00897, EC 2.5.1.47). Catalysed by cysteine synthase: cysK (MJO54_21365), MJO54_21555.

Other genes on the map
MJO54_01325: quinol oxidase [K05908; EC 1.8.5.2]

Modules complete in this genome
Cysteine biosynthesis, serine => cysteine (M00021)
Assimilatory sulfate reduction, sulfate => H2S (M00176)
